# Cardiolipin Biosynthesis CL(16:0/16:1(9Z)/18:4(6Z,9Z,12Z,15Z)/18:4(6Z,9Z,12Z,15Z)) (SMP0664207)

Organism: Rattus norvegicus
Category: Metabolite Pathway / Metabolic
Propagated by homology from SMP0223693

## Summary
Cardiolipin (CL) is an important component of the inner mitochondrial membrane where it constitutes about 20% of the total lipid composition. It is essential for the optimal function of numerous enzymes that are involved in mitochondrial energy metabolism (Wikipedia). Cardiolipin biosynthesis occurs mainly in the mitochondria, but there also exists an alternative synthesis route for CDP-diacylglycerol that takes place in the endoplasmic reticulum. This second route may supplement this pathway. All membrane-localized enzymes are coloured dark green in the image. First, dihydroxyacetone phosphate (or glycerone phosphate) from glycolysis is used by the cytosolic enzyme glycerol-3-phosphate dehydrogenase [NAD(+)] to synthesize sn-glycerol 3-phosphate. Second, the mitochondrial outer membrane enzyme glycerol-3-phosphate acyltransferase esterifies an acyl-group to the sn-1 position of sn-glycerol 3-phosphate to form 1-acyl-sn-glycerol 3-phosphate (lysophosphatidic acid or LPA). Third, the enzyme 1-acyl-sn-glycerol-3-phosphate acyltransferase converts LPA into phosphatidic acid (PA or 1,2-diacyl-sn-glycerol 3-phosphate) by esterifying an acyl-group to the sn-2 position of the glycerol backbone. PA is then transferred to the inner mitochondrial membrane to continue cardiolipin synthesis. Fourth, magnesium-dependent phosphatidate cytidylyltransferase catalyzes the conversion of PA into CDP-diacylglycerol. Fifth, CDP-diacylglycerol--glycerol-3-phosphate 3-phosphatidyltransferase synthesizes phosphatidylglycerophosphate (PGP). Sixth, phosphatidylglycerophosphatase and protein-tyrosine phosphatase dephosphorylates PGP to form phosphatidylglycerol (PG). Last, cardiolipin synthase catalyzes the synthesis of cardiolipin by transferring a phosphatidyl group from a second CDP-diacylglycerol to PG. It requires a divalent metal cation cofactor.

## References
PMID 15057822, PMID 22673903, PMID 15489334, PMID 15632090